One subsystem of Path2Models BMID000000142828, a genome-scale metabolic model of Propionibacterium acnes 266: 16 reactions and 17 genes.
The model assigns no subsystems; reactions are grouped by the KEGG pathway of their KEGG reaction, so a group may be only a fragment of its pathway. Arrows are two-way because the pipeline did not curate directions.

1. D-fructose-1,6-bisphosphate D-glyceraldehyde-3-phosphate-lyase (glycerone-phosphate-forming), EC 4.1.2.13
   D-fructofuranose 1,6-bisphosphate(4-) <=> D-glyceraldehyde 3-phosphate + glycerone phosphate  (intracellular)
   Genes: PAZ_c21000 or PAZ_c21120

2. D-glyceraldehyde-3-phosphate:NAD+ oxidoreductase (phosphorylating), EC 1.2.1.12, 1.2.1.13, 1.2.1.59
   H(+) + NADH(2-) + 3-phosphonato-D-glyceroyl phosphate(4-) <=> D-glyceraldehyde 3-phosphate + NAD(+) + phosphate  (intracellular)
   Genes: PAZ_c08620

3. D-glyceraldehyde-3-phosphate aldose-ketose-isomerase, EC 5.3.1.1
   glycerone phosphate <=> D-glyceraldehyde 3-phosphate  (intracellular)
   Genes: PAZ_c08640

4. Sedoheptulose-7-phosphate:D-glyceraldehyde-3-phosphate glycolaldehyde transferase, EC 2.2.1.1
   sedoheptulose 7-phosphate(2-) + D-glyceraldehyde 3-phosphate <=> D-xylulose 5-phosphate(2-) + D-ribose 5-phosphate  (intracellular)
   Genes: PAZ_c24170

5. D-ribose-5-phosphate aldose-ketose-isomerase, EC 5.3.1.20, 5.3.1.6
   D-ribulose 5-phosphate(2-) <=> D-ribose 5-phosphate  (intracellular)
   Genes: PAZ_c16810 or PAZ_c24240

6. D-Ribulose-5-phosphate 3-epimerase, EC 5.1.3.1
   D-xylulose 5-phosphate(2-) <=> D-ribulose 5-phosphate(2-)  (intracellular)
   Genes: PAZ_c12480

7. D-Fructose 6-phosphate:D-glyceraldehyde-3-phosphate glycolaldehyde transferase, EC 2.2.1.1
   D-xylulose 5-phosphate(2-) + D-erythrose 4-phosphate(2-) <=> D-glyceraldehyde 3-phosphate + beta-D-fructofuranose 6-phosphate(2-)  (intracellular)
   Genes: PAZ_c24170

8. D-glyceraldehyde-3-phosphate:NADP+ oxidoreductase (phosphorylating), EC 1.2.1.13, 1.2.1.59
   H(+) + 3-phosphonato-D-glyceroyl phosphate(4-) + NADPH <=> NADP(+) + D-glyceraldehyde 3-phosphate + phosphate  (intracellular)
   Genes: PAZ_c08620

9. (S)-malate:NADP+ oxidoreductase, EC 1.1.1.299, 1.1.1.82
   H(+) + oxaloacetate + NADPH <=> NADP(+) + (S)-malate  (intracellular)
   Genes: PAZ_c18140

10. (S)-malate:NAD+ oxidoreductase, EC 1.1.1.299, 1.1.1.37, 1.1.1.38
   H(+) + NADH(2-) + oxaloacetate <=> NAD(+) + (S)-malate  (intracellular)
   Genes: PAZ_c18140

11. (S)-malate:NAD+ oxidoreductase (decarboxylating), EC 1.1.1.38, 1.1.1.39, 1.1.1.40, 4.1.1.3
   NAD(+) + (S)-malate <=> NADH(2-) + CO(2) + pyruvate  (intracellular)
   Genes: PAZ_c03320 or PAZ_c09250

12. ATP:pyruvate,phosphate phosphotransferase, EC 2.7.9.1
   pyruvate + ATP + phosphate <=> H(+) + diphosphate(3-) + AMP + phosphoenolpyruvate  (intracellular)
   Genes: PAZ_c21350

13. L-Alanine:2-oxoglutarate aminotransferase, EC 2.6.1.2
   pyruvate + L-glutamate <=> 2-oxoglutarate + L-alanine zwitterion  (intracellular)
   Genes: PAZ_c23710

14. D-Fructose-1,6-bisphosphate 1-phosphohydrolase, EC 3.1.3.11
   H2O + D-fructofuranose 1,6-bisphosphate(4-) <=> beta-D-fructofuranose 6-phosphate(2-) + phosphate  (intracellular)
   Genes: PAZ_c00970 or PAZ_c01550 or PAZ_c23600

15. Sedoheptulose 1,7-bisphosphate D-glyceraldehyde-3-phosphate-lyase, EC 4.1.2.-, 4.1.2.13
   D-erythrose 4-phosphate(2-) + glycerone phosphate <=> sedoheptulose 1,7-bisphosphate(4-)  (intracellular)
   Genes: PAZ_c21000 or PAZ_c21120

16. ATP:3-phospho-D-glycerate 1-phosphotransferase, EC 2.7.2.3
   3-phosphonato-D-glyceroyl phosphate(4-) + ADP <=> 3-phospho-D-glycerate + ATP  (intracellular)
   Genes: PAZ_c08630

Genes: PAZ_c21000, PAZ_c21120, PAZ_c08620, PAZ_c08640, PAZ_c08630, PAZ_c18140, PAZ_c24170, PAZ_c16810, PAZ_c24240, PAZ_c12480, PAZ_c21350, PAZ_c03320, PAZ_c09250, PAZ_c00970, PAZ_c01550, PAZ_c23600, PAZ_c23710

Subsystem: Carbon fixation in photosynthetic organisms